One subsystem of AGORA2 Bacillus cereus VD022, a genome-scale metabolic model of Bacillus cereus VD022, version 2.01: 3 reactions and 6 genes.

1. Diphosphomevalonate Decarboxylase, Cytosol
   (R)-5-Diphosphomevalonate + ATP -> ADP + Carbon dioxide + Isopentenyl diphosphate + hydrogenphosphate  (cytosol)
   Genes: WP_000252608.1

2. Isopentenyl-Diphosphate D-Isomerase, EC 5.3.3.2
   Isopentenyl diphosphate <-> Dimethylallyl diphosphate  (cytosol)
   Genes: IC1_RS17510

3. (2E,6E)-farnesyl-diphosphate diphosphate-lyase(alpha-farnesene-forming)
   Farnesyl diphosphate <-> alpha-Farnesene + Diphosphate  (cytosol)
   Genes: IC1_RS17595 or WP_001269426.1 or WP_001269378.1 or IC1_RS10080

Genes: WP_000252608.1, IC1_RS17595, WP_001269426.1, WP_001269378.1, IC1_RS10080, IC1_RS17510

Subsystem: Squalene and cholesterol synthesis